A KEGG organism pathway
Organism: Amycolatopsis sp. AA4 (Prokaryotes > Bacteria > Actinomycetota > Amycolatopsis)
Projected from a reference pathway through KEGG orthologs, so not all of it need apply to this organism.

[Reactions]
- L-Cysteate => Taurine. L-Cysteate <=> Taurine + CO2 (R01682, EC 4.1.1.15). Catalysed by glutamate decarboxylase: CU254_36915.
- Sulfoacetaldehyde => Acetyl phosphate + Sulfite. Sulfoacetaldehyde + Orthophosphate <=> Acetyl phosphate + Sulfite (R05651, EC 2.3.3.15). Catalysed by sulfoacetaldehyde acetyltransferase: xsc (CU254_17580).
- L-Glutamate => 2-Oxoglutarate. L-Glutamate + NAD+ + H2O <=> 2-Oxoglutarate + Ammonia + NADH + H+ (R00243, EC 1.4.1.2). Catalysed by glutamate dehydrogenase: CU254_27615.
- Taurine => 5-L-Glutamyl-taurine. (5-L-Glutamyl)-peptide + Taurine <=> Peptide + 5-L-Glutamyl-taurine (R01687, EC 2.3.2.2). Catalysed by gamma-glutamyltranspeptidase / glutathione hydrolase: CU254_15125, ggt (CU254_20580), CU254_26110.
- Taurine => Aminoacetaldehyde + Sulfite. Taurine + 2-Oxoglutarate + Oxygen <=> Sulfite + Aminoacetaldehyde + Succinate + CO2 (R05320, EC 1.14.11.17). Catalysed by taurine dioxygenase: CU254_37325.
- L-Alanine <=> Pyruvate. L-Alanine + NAD+ + H2O <=> Pyruvate + Ammonia + NADH + H+ (R00396, EC 1.4.1.1). Catalysed by alanine dehydrogenase: ald (CU254_32235), ald (CU254_17620).
- 3-Sulfino-L-alanine => Hypotaurine. 3-Sulfino-L-alanine <=> Hypotaurine + CO2 (R02466, EC 4.1.1.15). Catalysed by glutamate decarboxylase: CU254_36915.

This pathway is Taurine and hypotaurine metabolism - Amycolatopsis sp. AA4.
KEGG pathway amyc00430
Class: Metabolism > Metabolism of other amino acids
